jasmonic acid biosynthesis in Nostoc punctiforme
Subsystem of Nostoc-punctiforme (paromita98/RECONSTRUCTION-OF-GENOME-SCALE-METABOLIC-MODEL), a genome-scale metabolic model of Nostoc punctiforme. It holds 23 reactions and 3 genes.

1. Succinyl-CoA:acetyl-CoA C-acyltransferase (rxn00598_c0), EC 2.3.1.16
   CoA + 3-Oxoadipyl-CoA → Acetyl-CoA + Succinyl-CoA  (cytosol)
   KEGG R00829; MetaNetX MNXR94967

2. acetyl-CoA:propanoyl-CoA 2-C-acetyltransferase (rxn00676_c0), EC 2.3.1.16
   Acetyl-CoA + Propionyl-CoA ⇌ CoA + 2-Methylacetoacetyl-CoA  (cytosol)
   KEGG R00927; MetaNetX MNXR95195

3. butanoyl-CoA:acetyl-CoA C-butanoyltransferase (rxn00874_c0), EC 2.3.1.16
   Acetyl-CoA + Butyryl-CoA ⇌ CoA + 3-Oxohexanoyl-CoA  (cytosol)
   KEGG R01177; MetaNetX MNXR95196

4. Octanoyl-CoA:acetyl-CoA C-acyltransferase (rxn02680_c0), EC 2.3.1.16
   Acetyl-CoA + Octanoyl-CoA ⇌ CoA + 3-Oxodecanoyl-CoA  (cytosol)
   KEGG R03778; MetaNetX MNXR95198

5. myristoyl-CoA:acetylCoA C-myristoyltransferase (rxn02804_c0), EC 2.3.1.16
   Acetyl-CoA + Myristoyl-CoA ⇌ CoA + 3-Oxopalmitoyl-CoA  (cytosol)
   KEGG R03991; MetaNetX MNXR95203

6. Decanoyl-CoA:acetyl-CoA C-acyltransferase (rxn03243_c0), EC 2.3.1.16
   Acetyl-CoA + Decanoyl-CoA ⇌ CoA + 3-Oxododecanoyl-CoA  (cytosol)
   KEGG R04742; MetaNetX MNXR95200

7. Hexanoyl-CoA:acetyl-CoA C-acyltransferase (rxn03248_c0), EC 2.3.1.16
   Acetyl-CoA + Hexanoyl-CoA ⇌ CoA + 3-Oxooctanoyl-CoA  (cytosol)
   KEGG R04747; MetaNetX MNXR109092

8. rxn03796 (rxn03796_c0), EC 2.3.1.16
   CoA + Benzoyl acetyl-CoA ⇌ H+ + Acetyl-CoA + Benzoyl-CoA  (cytosol)
   KEGG R05506; MetaNetX MNXR109642

9. Acyl-CoA:acetyl-CoA C-acyltransferase (rxn05831_c0), EC 2.3.1.16
   Acetyl-CoA + Acyl-CoA ⇌ CoA + 3-Oxoacyl-CoA  (cytosol)
   KEGG R00391; MetaNetX MNXR100928

10. Lauroyl-CoA:acetyl-CoA C-acyltransferase (rxn06510_c0), EC 2.3.1.16
   Acetyl-CoA + Lauroyl-CoA ⇌ CoA + 3-Oxotetradecanoyl-CoA  (cytosol)
   KEGG R03858; MetaNetX MNXR95201

11. rxn07681 (rxn07681_c0), EC 2.3.1.16
   Acetyl-CoA + OPC6-CoA ⇌ CoA + 3-Oxo-OPC8-CoA  (cytosol)
   KEGG R07891; MetaNetX MNXR111474

12. rxn07685 (rxn07685_c0), EC 2.3.1.16
   Acetyl-CoA + OPC4-CoA ⇌ CoA + 3-Oxo-OPC6-CoA  (cytosol)
   KEGG R07895; MetaNetX MNXR111478

13. rxn07689 (rxn07689_c0), EC 2.3.1.16
   Acetyl-CoA + (+)-7-Isojasmonic acid CoA ⇌ CoA + 3-Oxo-OPC4-CoA  (cytosol)
   KEGG R07899; MetaNetX MNXR111482

14. rxn07727 (rxn07727_c0), EC 2.3.1.16
   Acetyl-CoA + (4Z,7Z,10Z,13Z,16Z,19Z)-Docosahexaenoyl-CoA ⇌ CoA + (6Z,9Z,12Z,15Z,18Z,21Z)-3-Oxotetracosahexa-6,9,12,15,18,21-enoyl-CoA  (cytosol)
   KEGG R07937; MetaNetX MNXR111520

15. rxn07743 (rxn07743_c0), EC 2.3.1.16
   Acetyl-CoA + (4Z,7Z,10Z,13Z,16Z)-Docosapentaenoyl-CoA ⇌ CoA + (6Z,9Z,12Z,15Z,18Z)-3-Oxotetracosapenta-6,9,12,15,18-enoyl-CoA  (cytosol)
   KEGG R07953; MetaNetX MNXR111536

16. 7-methyl-3-oxo-6-octenoyl-CoA:acetyl-CoA C-acyltransferase (rxn07880_c0), EC 2.3.1.16
   CoA + 7-Methyl-3-oxo-6-octenoyl-CoA ⇌ Acetyl-CoA + 5-Methylhex-4-enoyl-CoA  (cytosol)
   KEGG R08091; MetaNetX MNXR111670

17. 3-methylcrotonyl-CoA:acetyl-CoA C-acyltransferase (rxn07884_c0), EC 2.3.1.16
   CoA + 5-Methyl-3-oxo-4-hexenoyl-CoA ⇌ H+ + Acetyl-CoA + Dimethylacryloyl-CoA  (cytosol)
   KEGG R08095; MetaNetX MNXR111674

18. 8-[(1R,2R)-3-oxo-2-{(Z)-pent-2-enyl}cyclopentyl]octanoate:NADP+ 4-oxidoreductase (rxn02441_c0), EC 1.3.1.42
   NADP + OPC-8:0 ⇌ H+ + NADPH + 12-OPDA  (cytosol)
   Genes: NC_010628_1_2717605_2716646 or NC_010628_1_7731144_7732235
   KEGG R03401; MetaNetX MNXR108148

19. Linoleate:oxygen 13-oxidoreductase (rxn02590_c0), EC 1.13.11.12
   O2 + Linoleate → 13(S)-HPODE  (cytosol)
   Genes: NC_010628_1_8104099_8105916
   KEGG R03626; MetaNetX MNXR101097

20. acetyl-CoA C-acyltransferase, putative / 3-ketoacyl-CoA thiolase, putative (rxn03288_c0), EC 2.3.1.16
   CoA + 3alpha,7alpha-Dihydroxy-5beta-24-oxocholestanoyl-CoA → Propionyl-CoA + Chenodeoxyglycocholoyl-CoA  (cytosol)

21. rxn07654 (rxn07654_c0), EC 1.13.11.12
   O2 + Linolenate → 9(S)-HPOT  (cytosol)
   Genes: NC_010628_1_8104099_8105916
   KEGG R07864; MetaNetX MNXR111447

22. rxn07659 (rxn07659_c0), EC 1.13.11.12
   O2 + Linolenate → 13(S)-HPOT  (cytosol)
   Genes: NC_010628_1_8104099_8105916
   KEGG R07869; MetaNetX MNXR111452

23. 3-ketoacyl-CoA thiolase (rxn08767_c0), EC 2.3.1.16
   CoA + 3-Oxostearoyl-CoA → H+ + Acetyl-CoA + Palmitoyl-CoA  (cytosol)

Genes: NC_010628_1_2717605_2716646, NC_010628_1_7731144_7732235, NC_010628_1_8104099_8105916